# Other types of O-glycan biosynthesis - Mycobacterium tuberculosis variant africanum
KEGG pathway maf00514
Organism: Mycobacterium tuberculosis variant africanum (Prokaryotes > Bacteria > Actinomycetota > Mycobacterium)
Genes are placed on KEGG's reference pathway by orthology. The organism may not use every step.
Class: Metabolism > Glycan biosynthesis and metabolism

Reactions
* Dolichyl phosphate D-mannose + [Protein]-L-serine <=> Dolichyl phosphate + G13027 (R07620, EC 2.4.1.109). Catalysed by dolichyl-phosphate-mannose-protein mannosyltransferase: MAF_10120.
